AGORA2 Acinetobacter baumannii UMB001: Peptide metabolism
Organism: Acinetobacter baumannii UMB001
18 reactions and 6 genes.

- L-alanyl-L-aspartate + H2O <-> L-alanine + L-aspartate in the cytosol. Hydrolysis of L-alanyl-L-aspartate (EC 3.4.11.23), encoded by (UMB001_RS0108900 or UMB001_RS0104560) or UMB001_RS0105245 or (UMB001_RS0118405 or UMB001_RS0117245) or UMB001_RS0104285.
- L-alanyl-L-glutamine + H2O <-> L-alanine + L-glutamine in the cytosol. Hydrolysis of L-alanyl-L-glutamine (EC 3.4.11.23), encoded by (UMB001_RS0108900 or UMB001_RS0104560) or UMB001_RS0105245 or (UMB001_RS0117245 or UMB001_RS0118405) or UMB001_RS0104285.
- L-alanyl-L-glutamate + H2O <-> L-alanine + L-glutamate in the cytosol. Hydrolysis of L-alanyl-L-glutamate (EC 3.4.11.23), encoded by (UMB001_RS0108900 or UMB001_RS0104560) or UMB001_RS0105245 or (UMB001_RS0118405 or UMB001_RS0117245) or UMB001_RS0104285.
- L-alanylglycine + H2O <-> L-alanine + Glycine in the cytosol. Hydrolysis of L-alanylglycine (EC 3.4.11.23), encoded by (UMB001_RS0108900 or UMB001_RS0104560) or UMB001_RS0105245 or (UMB001_RS0117245 or UMB001_RS0118405) or UMB001_RS0104285.
- L-alanyl-L-histidine + H2O <-> L-alanine + L-histidine in the cytosol. Hydrolysis of L-alanyl-L-histidine (EC 3.4.11.23), encoded by (UMB001_RS0104560 or UMB001_RS0108900) or UMB001_RS0105245 or (UMB001_RS0117245 or UMB001_RS0118405) or UMB001_RS0104285.
- L-alanyl-L-leucine + H2O <-> L-alanine + L-leucine in the cytosol. Hydrolysis of L-alanyl-L-leucine (EC 3.4.11.23), encoded by (UMB001_RS0104560 or UMB001_RS0108900) or UMB001_RS0105245 or (UMB001_RS0118405 or UMB001_RS0117245) or UMB001_RS0104285.
- L-alanyl-L-threonine + H2O <-> L-alanine + L-threonine in the cytosol. Hydrolysis of L-alanyl-L-threonine (EC 3.4.11.23), encoded by (UMB001_RS0104560 or UMB001_RS0108900) or UMB001_RS0105245 or (UMB001_RS0118405 or UMB001_RS0117245) or UMB001_RS0104285.
- H2O + L-methionyl-L-alanine <-> L-alanine + L-methionine in the cytosol. Hydrolysis of L-methionyl-L-alanine (EC 3.4.11.23), encoded by (UMB001_RS0104560 or UMB001_RS0108900) or UMB001_RS0105245 or (UMB001_RS0118405 or UMB001_RS0117245) or UMB001_RS0104285.
- Glycyl-L-methionine + H2O <-> Glycine + L-methionine in the cytosol. Hydrolysis of Glycyl-L-methionine (EC 3.4.11.23), encoded by (UMB001_RS0108900 or UMB001_RS0104560) or UMB001_RS0105245 or (UMB001_RS0118405 or UMB001_RS0117245) or UMB001_RS0104285.
- Glycyl-L-asparagine + H2O <-> L-asparagine + Glycine in the cytosol. Hydrolysis of Glycyl-L-asparagine (EC 3.4.11.23), encoded by (UMB001_RS0108900 or UMB001_RS0104560) or UMB001_RS0105245 or (UMB001_RS0118405 or UMB001_RS0117245) or UMB001_RS0104285.
- Glycyl-L-aspartate + H2O <-> L-aspartate + Glycine in the cytosol. Hydrolysis of Glycyl-L-aspartate (EC 3.4.11.23), encoded by (UMB001_RS0104560 or UMB001_RS0108900) or UMB001_RS0105245 or (UMB001_RS0118405 or UMB001_RS0117245) or UMB001_RS0104285.
- Glycyl-L-glutamine + H2O <-> L-glutamine + Glycine in the cytosol. Hydrolysis of Glycyl-L-glutamine (EC 3.4.11.23), encoded by (UMB001_RS0104560 or UMB001_RS0108900) or UMB001_RS0105245 or (UMB001_RS0118405 or UMB001_RS0117245) or UMB001_RS0104285.
- Glycyl-L-glutamate + H2O <-> L-glutamate + Glycine in the cytosol. Hydrolysis of Glycyl-L-glutamate (EC 3.4.11.23), encoded by (UMB001_RS0108900 or UMB001_RS0104560) or UMB001_RS0105245 or (UMB001_RS0117245 or UMB001_RS0118405) or UMB001_RS0104285.
- Glycylleucine + H2O <-> Glycine + L-leucine in the cytosol. Hydrolysis of Glycylleucine (EC 3.4.11.2), encoded by (UMB001_RS0104560 or UMB001_RS0108900) or UMB001_RS0105245 or (UMB001_RS0118405 or UMB001_RS0117245) or UMB001_RS0104285.
- Glycylphenylalanine + H2O <-> Glycine + L-phenylalanine in the cytosol. Hydrolysis of Glycylphenylalanine (EC 3.4.11.2), encoded by (UMB001_RS0108900 or UMB001_RS0104560) or UMB001_RS0105245 or (UMB001_RS0118405 or UMB001_RS0117245) or UMB001_RS0104285.
- Glycylproline + H2O <-> Glycine + L-proline in the cytosol. Hydrolysis of Prolylglycine (EC 3.4.13.18), encoded by (UMB001_RS0104560 or UMB001_RS0108900) or UMB001_RS0105245 or (UMB001_RS0117245 or UMB001_RS0118405) or UMB001_RS0104285.
- Glycyl-L-tyrosine + H2O <-> Glycine + L-tyrosine in the cytosol. Hydrolysis of Glycyl-L-tyrosine (EC 3.4.11.23), encoded by (UMB001_RS0108900 or UMB001_RS0104560) or UMB001_RS0105245 or (UMB001_RS0118405 or UMB001_RS0117245) or UMB001_RS0104285.
- Gly-Cys + H2O -> L-cysteine + Glycine in the cytosol. Gly-Cys aminopeptidase, encoded by (UMB001_RS0104560 or UMB001_RS0108900) or UMB001_RS0105245 or (UMB001_RS0117245 or UMB001_RS0118405) or UMB001_RS0104285.

Genes: UMB001_RS0108900, UMB001_RS0104560, UMB001_RS0105245, UMB001_RS0118405, UMB001_RS0117245, UMB001_RS0104285